Cofactor and Prosthetic Group Biosynthesis in an organism or community that the file does not name
Subsystem of salb_target_model_sco (kaist-sbml/gem), a genome-scale metabolic model of an organism or community that the file does not name. It holds 199 reactions and 166 genes.

1. 4-amino-4-deoxychorismate synthase, EC 2.6.1.85
   L-Glutamine + chorismate -> L-Glutamate + 4-amino-4-deoxychorismate  (cytoplasm)
   Genes: XNR_RS15045 or XNR_RS29055

2. 4-aminobenzoate synthase, EC 4.1.3.38
   4-amino-4-deoxychorismate -> Pyruvate + 4-Aminobenzoate + H+  (cytoplasm)

3. dihydropteroate synthase, EC 2.5.1.15
   4-Aminobenzoate + 6-hydroxymethyl-dihydropterin pyrophosphate -> Dihydropteroate + Diphosphate  (cytoplasm)
   Genes: XNR_RS17045

4. dihydrofolate synthase, EC 6.3.2.12, 6.3.2.17
   ATP + L-Glutamate + Dihydropteroate -> 7,8-Dihydrofolate + H+ + Phosphate + ADP  (cytoplasm)
   Genes: XNR_RS21450

5. dihydrofolate reductase, EC 1.5.1.3
   NADPH + H+ + 7,8-Dihydrofolate <-> NADP+ + 5,6,7,8-Tetrahydrofolate  (cytoplasm)

6. 1-deoxy-D-xylulose 5-phosphate synthase, EC 2.2.1.7
   Pyruvate + H+ + Glyceraldehyde 3-phosphate -> CO2 + 1-deoxy-D-xylulose 5-phosphate  (cytoplasm)
   Genes: XNR_RS03805

7. 1-deoxy-D-xylulose reductoisomerase, EC 1.1.1.267
   NADPH + H+ + 1-deoxy-D-xylulose 5-phosphate -> NADP+ + 2-C-methyl-D-erythritol 4-phosphate  (cytoplasm)
   Genes: XNR_RS05775

8. 2-C-methyl-D-erythritol 4-phosphate cytidylyltransferase, EC 2.7.7.60
   CTP + H+ + 2-C-methyl-D-erythritol 4-phosphate -> Diphosphate + 4-(cytidine 5'-diphospho)-2-C-methyl-D-erythritol  (cytoplasm)
   Genes: XNR_RS12740

9. 4-(cytidine 5'-diphospho)-2-C-methyl-D-erythritol kinase, EC 2.7.1.148
   ATP + 4-(cytidine 5'-diphospho)-2-C-methyl-D-erythritol -> ADP + H+ + 2-phospho-4-(cytidine 5'-diphospho)-2-C-methyl-D-erythritol  (cytoplasm)
   Genes: XNR_RS10350

10. 2-C-methyl-D-erythritol 2,4-cyclodiphosphate synthase, EC 4.6.1.12
   2-phospho-4-(cytidine 5'-diphospho)-2-C-methyl-D-erythritol -> CMP + 2-C-methyl-D-erythritol 2,4-cyclodiphosphate  (cytoplasm)
   Genes: XNR_RS12735

11. 2C-methyl-D-erythritol 2,4 cyclodiphosphate dehydratase
   2-C-methyl-D-erythritol 2,4-cyclodiphosphate + NADH -> H2O + NAD+ + 1-hydroxy-2-methyl-2-(E)-butenyl 4-diphosphate  (cytoplasm)
   Genes: XNR_RS05765

12. 1-hydroxy-2-methyl-2-(E)-butenyl 4-diphosphate reductase (dmpp), EC 1.17.1.2
   H+ + 1-hydroxy-2-methyl-2-(E)-butenyl 4-diphosphate + NADH -> Dimethylallyl diphosphate + NAD+ + H2O  (cytoplasm)
   Genes: XNR_RS20520

13. dimethylallyltranstransferase, EC 2.5.1.1
   Isopentenyl diphosphate + Dimethylallyl diphosphate -> Geranyl diphosphate + Diphosphate  (cytoplasm)
   Genes: XNR_RS28185 or XNR_RS07705 or XNR_RS01315 or XNR_RS28980

14. geranyltranstransferase, EC 2.5.1.10
   Isopentenyl diphosphate + Geranyl diphosphate -> Diphosphate + Farnesyl diphosphate  (cytoplasm)
   Genes: XNR_RS28185 or XNR_RS07705 or XNR_RS01315 or XNR_RS28980

15. farnesyltranstransferase, EC 2.5.1.29
   Isopentenyl diphosphate + Farnesyl diphosphate -> Diphosphate + Geranylgeranyl diphosphate  (cytoplasm)
   Genes: XNR_RS28185 or XNR_RS07705 or XNR_RS01315 or XNR_RS28980

16. geranylgeranyltranstransferase, EC 2.5.1.81
   Isopentenyl diphosphate + Geranylgeranyl diphosphate -> Diphosphate + all-trans-Pentaprenyl diphosphate  (cytoplasm)
   Genes: XNR_RS18100

17. trans-pentaprenyltranstransferase
   Isopentenyl diphosphate + all-trans-Pentaprenyl diphosphate -> Diphosphate + all-trans-Hexaprenyl diphosphate  (cytoplasm)
   Genes: XNR_RS18100

18. trans-hexaprenyltranstransferase, EC 2.5.1.-
   all-trans-Hexaprenyl diphosphate + Isopentenyl diphosphate -> all-trans-Heptaprenyl diphosphate + Diphosphate  (cytoplasm)
   Genes: XNR_RS18100

19. trans-hexaprenyltranstransferase
   Isopentenyl diphosphate + all-trans-Heptaprenyl diphosphate -> all-trans-Octaprenyl diphosphate + Diphosphate  (cytoplasm)
   Genes: XNR_RS18100

20. trans-octaprenyltranstransferase
   Isopentenyl diphosphate + all-trans-Octaprenyl diphosphate -> Diphosphate + all-trans-Nonaprenyl diphosphate  (cytoplasm)
   Genes: XNR_RS18100

21. 1,4-dihydroxy-2-naphthoate nonaprenyltransferase
   1,4-Dihydroxy-2-naphthoate + H+ + all-trans-Nonaprenyl diphosphate -> Diphosphate + CO2 + 2-Demethylmenaquinol 9  (cytoplasm)

22. S-adenosylmethione:2-demthylmenaquinole methyltransferase (menaquinone 9)
   2-Demethylmenaquinol 9 + S-Adenosyl-L-methionine -> H+ + Menaquinol 9 + S-Adenosyl-L-homocysteine  (cytoplasm)
   Genes: XNR_RS17960

23. Heme O synthase, EC 2.5.1.-
   H2O + Farnesyl diphosphate + Protoheme -> Diphosphate + Heme O  (cytoplasm)
   Genes: XNR_RS24420

24. Heme A synthase, EC 1.3
   Heme O + H2O -> Heme A + 4 H+  (cytoplasm)
   Genes: XNR_RS24435

25. Undecaprenyl diphosphate synthase, EC 2.5.1, 2.5.1.31, 2.5.1.
   8 Isopentenyl diphosphate + Farnesyl diphosphate -> Undecaprenyl diphosphate + 8 Diphosphate  (cytoplasm)
   Genes: XNR_RS20370 or XNR_RS21860

26. isopentenyl-diphosphate D-isomerase, EC 5.3.3.2
   Isopentenyl diphosphate <-> Dimethylallyl diphosphate  (cytoplasm)
   Genes: XNR_RS01375

27. 1-hydroxy-2-methyl-2-(E)-butenyl 4-diphosphate reductase (ipdp), EC 1.17.1.2
   H+ + 1-hydroxy-2-methyl-2-(E)-butenyl 4-diphosphate + NADH -> NAD+ + H2O + Isopentenyl diphosphate  (cytoplasm)
   Genes: XNR_RS20520

28. thiazole phosphate synthesis
   IscS with bound sulfur + NADPH + H+ + 1-deoxy-D-xylulose 5-phosphate + ATP + dehydroglycine -> AMP + Diphosphate + NADP+ + CO2 + 4-Methyl-5-(2-phosphoethyl)-thiazole + IscS sulfur acceptor protein + 2 H2O  (cytoplasm)
   Genes: SCO2108 and XNR_RS23390 and XNR_RS06665

29. thiamine-phosphate diphosphorylase, EC 2.5.1.3
   4-Methyl-5-(2-phosphoethyl)-thiazole + H+ + 2-Methyl-4-amino-5-hydroxymethylpyrimidine diphosphate -> Thiamin monophosphate + Diphosphate  (cytoplasm)
   Genes: XNR_RS23645

30. thiamine-phosphate kinase, EC 2.7.4.16
   ATP + Thiamin monophosphate -> ADP + Thiamine diphosphate  (cytoplasm)
   Genes: XNR_RS06175

31. ISC/NIF Cysteine desulfuration
   IscS sulfur acceptor protein + L-Cysteine -> IscS with bound sulfur + L-Alanine  (cytoplasm)
   Genes: XNR_RS23390 or XNR_RS06665

32. alanine transaminase
   L-Alanine + Pyridoxal 5'-phosphate -> Pyruvate + Pyridoxamine 5'-phosphate  (cytoplasm)
   Genes: XNR_RS00430 or XNR_RS06735

33. pyridoxamine 5'-phosphate oxidase, EC 1.4.3.5
   Pyridoxamine 5'-phosphate + O2 + H2O -> Ammonium + Pyridoxal 5'-phosphate + Hydrogen peroxide  (cytoplasm)
   Genes: XNR_RS11260

34. D-alanine transaminase
   Pyridoxal 5'-phosphate + D-Alanine -> Pyruvate + Pyridoxamine 5'-phosphate  (cytoplasm)
   Genes: XNR_RS00430 or XNR_RS06735

35. 8-amino-7-oxononanoate synthase, EC 2.3.1.47
   L-Alanine + Pimeloyl-[acyl-carrier protein] -> acyl carrier protein + CO2 + 8-Amino-7-oxononanoate  (cytoplasm)
   Genes: XNR_RS27585 or XNR_RS29345 or XNR_RS00095

36. adenosylmethionine-8-amino-7-oxononanoate transaminase, EC 2.6.1.62
   8-Amino-7-oxononanoate + S-Adenosyl-L-methionine <-> 7,8-Diaminononanoate + S-Adenosyl-4-methylthio-2-oxobutanoate  (cytoplasm)
   Genes: XNR_RS13715 or XNR_RS19335 or XNR_RS27575 or XNR_RS05895

37. dethiobiotin synthase, EC 6.3.3.3
   7,8-Diaminononanoate + ATP + CO2 -> ADP + 3 H+ + Dethiobiotin + Phosphate  (cytoplasm)
   Genes: XNR_RS27570

38. Biotin synthase
   Dethiobiotin + [2Fe-2S] iron-sulfur cluster + S-Adenosyl-L-methionine -> 5'-Deoxyadenosine + Biotin + [2Fe-1S] desulfurated iron-sulfur cluster + L-Methionine + H+  (cytoplasm)
   Genes: XNR_RS27580

39. SUF [2Fe-2S] regeneration
   [2Fe-1S] desulfurated iron-sulfur cluster + H2O + ATP + SufSE with bound sulfur + SufBCD scaffold complex -> ADP + SufBCD with bound [2Fe-2S] cluster + 5 H+ + SufSE sulfur acceptor complex + Phosphate  (cytoplasm)
   Genes: XNR_RS23445 and XNR_RS24475 and XNR_RS24470 and XNR_RS24460 and XNR_RS24455

40. SUF [2Fe-2S] Synthesis II
   FADH2 + ATP + 2 Fe2+ + H2O + SufBCD with bound [2Fe-2S] cluster + 2 SufSE with bound sulfur -> FAD + Phosphate + SufBCD with two bound [2Fe-2S] clusters + 7 H+ + 2 SufSE sulfur acceptor complex + ADP  (cytoplasm)
   Genes: XNR_RS23445 and XNR_RS24475 and XNR_RS24470 and XNR_RS24460 and XNR_RS24455

41. SUF [4Fe-4S] Reduction
   FADH2 + 2 H+ + SufBCD with two bound [2Fe-2S] clusters -> SufBCD with bound [4Fe-4S] cluster + FAD  (cytoplasm)
   Genes: XNR_RS24470 and XNR_RS24460 and XNR_RS24455

42. SUF [4Fe-4S] Transfer
   SufBCD with bound [4Fe-4S] cluster + 4 H+ -> [4Fe-4S] iron-sulfur cluster + SufBCD scaffold complex  (cytoplasm)
   Genes: XNR_RS24470 and XNR_RS24460 and XNR_RS24455

43. Lipoate synthase
   2 S-Adenosyl-L-methionine + NAD+ + [4Fe-4S] iron-sulfur cluster + octanoate (protein bound) -> 2 5'-Deoxyadenosine + lipoate (protein bound) + 2 Fe2+ + 2 L-Methionine + [2Fe-2S] iron-sulfur cluster + NADH  (cytoplasm)
   Genes: XNR_RS23215

44. 5'-deoxyadenosine nuclosidase
   5'-Deoxyadenosine + H2O -> Adenine + 5'-deoxyribose  (cytoplasm)

45. Ferrochelatase, EC 4.99.1.1
   Fe2+ + Protoporphyrin -> Protoheme + 2 H+  (cytoplasm)
   Genes: XNR_RS05015

46. SUF [2Fe-2S] Synthesis
   SufBCD scaffold complex + FADH2 + ATP + 2 Fe2+ + H2O + 2 SufSE with bound sulfur -> FAD + 2 SufSE sulfur acceptor complex + 7 H+ + SufBCD with bound [2Fe-2S] cluster + Phosphate + ADP  (cytoplasm)
   Genes: XNR_RS23445 and XNR_RS24475 and XNR_RS24470 and XNR_RS24460 and XNR_RS24455

47. SUF [2Fe-2S] Transfer
   SufBCD with bound [2Fe-2S] cluster + 4 H+ -> [2Fe-2S] iron-sulfur cluster + SufBCD scaffold complex  (cytoplasm)
   Genes: XNR_RS24470 and XNR_RS24460 and XNR_RS24455

48. SUF Cysteine desulfuration
   L-Cysteine + SufSE sulfur acceptor complex -> SufSE with bound sulfur + L-Alanine  (cytoplasm)
   Genes: XNR_RS23445 or XNR_RS24475

49. sirohydrochlorin ferrochelatase, EC 4.99.1.4
   Fe2+ + sirohydrochlorin -> Siroheme + 3 H+  (cytoplasm)
   Genes: XNR_RS26250

50. biotin-[acetyl-CoA-carboxylase] ligase, EC 6.2.1.11, 6.3.4.10, 6.3.4.11
   Biotin + H+ + ATP -> Diphosphate + Biotinyl-5'-AMP  (cytoplasm)
   Genes: XNR_RS19925

51. acyl-carrier-protein phosphodiesterase, EC 3.1.4.14
   acyl carrier protein + H2O -> apoprotein + Pantetheine 4'-phosphate + H+  (cytoplasm)
   Genes: XNR_RS15095

52. acyl-carrier protein synthase, EC 2.7.8.7
   apoprotein + CoA -> acyl carrier protein + H+ + Adenosine 3',5'-bisphosphate  (cytoplasm)
   Genes: XNR_RS18690

53. pantetheine-phosphate adenylyltransferase, EC 2.7.7.3
   ATP + H+ + Pantetheine 4'-phosphate -> Dephospho-CoA + Diphosphate  (cytoplasm)
   Genes: XNR_RS06145

54. dephospho-CoA kinase, EC 2.7.1.24
   ATP + Dephospho-CoA -> ADP + CoA + H+  (cytoplasm)
   Genes: XNR_RS24200

55. MoaD sulfuration (nadh, assumed)
   IscS with bound sulfur + MoaD Protein with bound AMP + NADH -> NAD+ + MoaD Protein with thiocarboxylate + AMP + IscS sulfur acceptor protein  (cytoplasm)
   Genes: XNR_RS07955 and XNR_RS00585 and XNR_RS23390 and XNR_RS06665

56. molybdopterin synthase
   Cu2+ + 2 MoaD Protein with thiocarboxylate + cyclic pyranopterin monophosphate -> 5 H+ + molybdopterin + 2 MoaD Protein with carboxylate  (cytoplasm)
   Genes: XNR_RS07955 or XNR_RS00585

57. molybdopterin synthase sulfurylase
   H+ + ATP + MoaD Protein with carboxylate -> Diphosphate + MoaD Protein with bound AMP  (cytoplasm)
   Genes: XNR_RS08070 or XNR_RS02885

58. molybdopterin adenylyltransferase, EC 2.7.7.75
   ATP + H+ + molybdopterin -> Diphosphate + adenylated molybdopterin  (cytoplasm)
   Genes: XNR_RS10555

59. bis-molybdenum cofactor synthase
   molybdenum cofactor + adenylated molybdopterin -> AMP + bis-molybdenum cofactor + Cu2+  (cytoplasm)
   Genes: XNR_RS10565

60. bis-molybdopterin guanine dinucleotide synthase (single GDP)
   bis-molybdenum cofactor + H+ + GTP -> Diphosphate + bis-molybdopterin mono-guanine dinucleotide  (cytoplasm)
   Genes: XNR_RS15160

61. bis-molybdopterin guanine dinucleotide synthase
   H+ + bis-molybdopterin mono-guanine dinucleotide + GTP -> bis-molybdopterin guanine dinucleotide + Diphosphate  (cytoplasm)
   Genes: XNR_RS15160

62. tungsten bispterin cofactor synthase
   tungsten binding cofactor + adenylated molybdopterin -> AMP + tungsten bispterin cofactor + Cu2+  (cytoplasm)
   Genes: XNR_RS10565

63. tungsten bispterin guanine dinucleotide synthase (single GDP)
   tungsten bispterin cofactor + GTP + H+ -> Diphosphate + tungsten bispterin cofactor mono-guanine dinucleotide  (cytoplasm)
   Genes: XNR_RS15160

64. tungsten bispterin guanine dinucleotide synthase
   H+ + tungsten bispterin cofactor mono-guanine dinucleotide + GTP -> Diphosphate + tungsten bispterin cofactor guanine dinucleotide  (cytoplasm)
   Genes: XNR_RS15160

65. molybdenum cofactor synthase
   2 H+ + adenylated molybdopterin + Molybdate -> Cu2+ + H2O + AMP + molybdenum cofactor  (cytoplasm)
   Genes: XNR_RS10565

66. molybdopterin guanine dinucleotide synthase
   GTP + molybdenum cofactor + H+ -> Diphosphate + molybdopterin guanine dinucleotide  (cytoplasm)
   Genes: XNR_RS15160

67. tungsten pterin cofactor synthase
   2 H+ + adenylated molybdopterin + tungstate -> tungsten binding cofactor + Cu2+ + H2O + AMP  (cytoplasm)
   Genes: XNR_RS10565

68. Glutamyl-tRNA synthetase, EC 6.1.1, 6.1.1.17, 6.1.1.24
   tRNA (Glu) + L-Glutamate + ATP -> Diphosphate + L-Glutamyl-tRNA(Glu) + AMP  (cytoplasm)
   Genes: XNR_RS06280

69. glutamyl-tRNA reductase, EC 1.2.1.70
   L-Glutamyl-tRNA(Glu) + H+ + NADPH -> L-Glutamate 1-semialdehyde + tRNA (Glu) + NADP+  (cytoplasm)
   Genes: XNR_RS17505

70. glutamate-1-semialdehyde aminotransferase, EC 5.4.3.8
   L-Glutamate 1-semialdehyde <-> 5-Amino-4-oxopentanoate  (cytoplasm)
   Genes: XNR_RS17625

71. porphobilinogen synthase, EC 4.2.1.24
   2 5-Amino-4-oxopentanoate -> Porphobilinogen + H+ + 2 H2O  (cytoplasm)
   Genes: XNR_RS17520

72. hydroxymethylbilane synthase, EC 2.5.1.61, 4.3.1.8
   H2O + 4 Porphobilinogen -> 4 Ammonium + Hydroxymethylbilane  (cytoplasm)
   Genes: XNR_RS17510

73. uroporphyrinogen-III synthase, EC 4.2.1.75
   Hydroxymethylbilane -> Uroporphyrinogen III + H2O  (cytoplasm)
   Genes: XNR_RS17515

74. uroporphyrinogen methyltransferase, EC 2.1.1.107
   Uroporphyrinogen III + 2 S-Adenosyl-L-methionine -> 2 S-Adenosyl-L-homocysteine + dihydrosirohydrochlorin + H+  (cytoplasm)
   Genes: XNR_RS26250

75. precorrin-2 C20-methyltransferase, EC 2.1.1.130
   S-Adenosyl-L-methionine + dihydrosirohydrochlorin -> Precorrin 3A + H+ + S-Adenosyl-L-homocysteine  (cytoplasm)
   Genes: SCO1853

76. precorrin-3B synthase
   0.5 O2 + Precorrin 3A + H+ -> Precorrin 3B  (cytoplasm)

77. precorrin-3B C17-methyltransferase, EC 2.1.1.131
   Precorrin 3B + S-Adenosyl-L-methionine -> S-Adenosyl-L-homocysteine + 3 H+ + Precorrin 4  (cytoplasm)
   Genes: XNR_RS23125

78. precorrin-4 C11-methyltransferase, EC 2.1.1.133
   S-Adenosyl-L-methionine + Precorrin 4 -> S-Adenosyl-L-homocysteine + H+ + Precorrin 5  (cytoplasm)
   Genes: XNR_RS23135

79. precorrin-6A synthase
   S-Adenosyl-L-methionine + Precorrin 5 + H2O -> Precorrin 6A + H+ + S-Adenosyl-L-homocysteine + Acetate  (cytoplasm)
   Genes: XNR_RS27860

80. precorrin-6A reductase, EC 1.3.1.54
   Precorrin 6A + NADPH + H+ -> Precorrin 6B + NADP+  (cytoplasm)
   Genes: XNR_RS23130

81. precorrin-6Y C5,15-methyltransferase (decarboxylating), EC 2.1.1.132
   2 S-Adenosyl-L-methionine + Precorrin 6B -> Precorrin 8 + 2 H+ + CO2 + 2 S-Adenosyl-L-homocysteine  (cytoplasm)
   Genes: XNR_RS26240

82. precorrin-8X methylmutase, EC 5.4.99.61
   H+ + Precorrin 8 -> Hydrogenobyrinate  (cytoplasm)
   Genes: XNR_RS23120

83. hydrogenobyrinic acid a,c-diamide synthase (glutamine-hydrolysing)
   2 L-Glutamine + 2 ATP + H2O + Hydrogenobyrinate -> Diphosphate + 2 ADP + 2 H+ + 2 L-Glutamate + Hydrogenobyrinate a,c diamide  (cytoplasm)
   Genes: XNR_RS24610

84. O-Phospho-4-hydroxy-L-threonine:2-oxoglutarate aminotransferase, EC 2.6.1.52
   L-Glutamate + 2-Oxo-3-hydroxy-4-phosphobutanoate <-> 2-Oxoglutarate + O-Phospho-4-hydroxy-L-threonine  (cytoplasm)
   Genes: XNR_RS11375

85. 4-Hydroxy-L-threonine synthase, EC 4.2.3, 4.2.3.1
   O-Phospho-4-hydroxy-L-threonine + H2O -> Phosphate + 4-Hydroxy-L-threonine  (cytoplasm)
   Genes: XNR_RS07330 or XNR_RS11895

86. cobaltochelatase, EC 6.6.1.2
   ATP + H2O + Hydrogenobyrinate a,c diamide + Co2+ -> Cob(II)yrinate a,c diamide + ADP + 2 H+ + Phosphate  (cytoplasm)
   Genes: XNR_RS23110

87. cob(II)yrinic acid a,c-diamide reductase
   2 Cob(II)yrinate a,c diamide + NADH -> 2 Cob(I)yrinate a,c diamide + NAD+ + H+  (cytoplasm)

88. cob(I)yrinic acid a,c-diamide adenosyltransferase, EC 2.5.1.17
   ATP + H+ + Cob(I)yrinate a,c diamide -> Inorganic triphosphate + Adenosyl cobyrinate diamide  (cytoplasm)
   Genes: XNR_RS24615

89. adenosylcobyric acid synthase (glutamine-hydrolysing), EC 6.3.5.10
   4 L-Glutamine + 4 ATP + 4 H2O + Adenosyl cobyrinate diamide -> 4 ADP + 4 H+ + 4 L-Glutamate + adenosyl-cobyric acid + 4 Phosphate  (cytoplasm)
   Genes: XNR_RS24625

90. adenosylcobinamide-phosphate synthase, EC 6.3.1.10
   ATP + adenosyl-cobyric acid + 1-Aminopropan-2-ol -> ADP + H+ + Adenosyl cobinamide + Phosphate  (cytoplasm)
   Genes: XNR_RS24630

91. Adenosyl cobinamide kinase, EC 2.7.1.156
   Adenosyl cobinamide + ATP -> Adenosyl cobinamide phosphate + ADP + H+  (cytoplasm)
   Genes: XNR_RS23315

92. Adenosyl cobinamide phosphate guanyltransferase, EC 2.7.7.62
   Adenosyl cobinamide phosphate + H+ + GTP -> Adenosine-GDP-cobinamide + Diphosphate  (cytoplasm)
   Genes: XNR_RS23315

93. Adenosylcobalamin 5'-phosphate synthase, EC 2.7.8.26
   N1-(alpha-D-ribosyl)-5,6-dimethylbenzimidazole + Adenosine-GDP-cobinamide -> H+ + GMP + Adenosylcobalamin  (cytoplasm)
   Genes: XNR_RS23295

94. Cobinamide adenyltransferase, EC 2.5.1.17
   Cobinamide + H+ + ATP <-> Adenosyl cobinamide + Inorganic triphosphate  (cytoplasm)
   Genes: XNR_RS24615

95. adenosylcobinamide-phosphate synthase, EC 6.3.1.10
   ATP + adenosyl-cobyric acid + D-1-Aminopropan-2-ol O-phosphate -> Phosphate + H+ + Adenosyl cobinamide phosphate + ADP  (cytoplasm)
   Genes: XNR_RS24630

96. sirohydrochlorin dehydrogenase (NAD), EC 1.3.1.76
   NAD+ + dihydrosirohydrochlorin -> NADH + H+ + sirohydrochlorin  (cytoplasm)
   Genes: XNR_RS26250

97. uroporphyrinogen decarboxylase (uroporphyrinogen III), EC 4.1.1.37
   Uroporphyrinogen III + 4 H+ -> Coproporphyrinogen III + 4 CO2  (cytoplasm)
   Genes: XNR_RS03755

98. Oxygen Independent coproporphyrinogen-III oxidase, EC 1.3.98.3, 1.3.99.22
   2 S-Adenosyl-L-methionine + Coproporphyrinogen III -> 2 5'-Deoxyadenosine + 2 L-Methionine + 2 CO2 + Protoporphyrinogen IX  (cytoplasm)
   Genes: XNR_RS21680

99. protoporphyrinogen oxidase (aerobic), EC 1.3.3.4
   1.5 O2 + Protoporphyrinogen IX -> Protoporphyrin + 3 H2O  (cytoplasm)
   Genes: XNR_RS03740

100. 4-amino-5-hydroxymethyl-2-methylpyrimidine synthetase
   2 H+ + 5-amino-1-(5-phospho-D-ribosyl)imidazole -> 4-Amino-5-hydroxymethyl-2-methylpyrimidine + Glycolaldehyde + Phosphate  (cytoplasm)
   Genes: XNR_RS14590

101. hydroxymethylpyrimidine kinase (ATP), EC 2.7.1.49
   ATP + 4-Amino-5-hydroxymethyl-2-methylpyrimidine -> 4-Amino-2-methyl-5-phosphomethylpyrimidine + H+ + ADP  (cytoplasm)
   Genes: XNR_RS06170

102. phosphomethylpyrimidine kinase, EC 2.7.4.7
   4-Amino-2-methyl-5-phosphomethylpyrimidine + ATP -> ADP + 2-Methyl-4-amino-5-hydroxymethylpyrimidine diphosphate  (cytoplasm)
   Genes: XNR_RS06170

103. hydroxymethylpyrimidine kinase (CTP)
   CTP + 4-Amino-5-hydroxymethyl-2-methylpyrimidine -> 4-Amino-2-methyl-5-phosphomethylpyrimidine + CDP + H+  (cytoplasm)
   Genes: XNR_RS06170

104. hydroxymethylpyrimidine kinase (UTP)
   4-Amino-5-hydroxymethyl-2-methylpyrimidine + UTP -> UDP + 4-Amino-2-methyl-5-phosphomethylpyrimidine + H+  (cytoplasm)
   Genes: XNR_RS06170

105. hydroxymethylpyrimidine kinase (GTP)
   4-Amino-5-hydroxymethyl-2-methylpyrimidine + GTP -> GDP + 4-Amino-2-methyl-5-phosphomethylpyrimidine + H+  (cytoplasm)
   Genes: XNR_RS06170

106. dihydroneopterin aldolase reversible, EC 4.1.2.25
   Dihydroneopterin <-> Glycolaldehyde + 6-hydroxymethyl dihydropterin  (cytoplasm)
   Genes: XNR_RS17035

107. 6-hydroxymethyl-dihydropterin pyrophosphokinase, EC 2.7.6.3
   6-hydroxymethyl dihydropterin + ATP -> 6-hydroxymethyl-dihydropterin pyrophosphate + AMP + H+  (cytoplasm)
   Genes: XNR_RS17030

108. aspartate 1-decarboxylase, EC 4.1.1.11, 4.1.1.15
   H+ + L-Aspartate -> beta-Alanine + CO2  (cytoplasm)
   Genes: XNR_RS18455 and XNR_RS00570 and XNR_RS22795

109. pantothenate synthase, EC 6.3.2.1
   (R)-Pantoate + ATP + beta-Alanine -> Diphosphate + H+ + (R)-Pantothenate + AMP  (cytoplasm)
   Genes: XNR_RS17225

110. pantothenate kinase, EC 2.7.1.33
   ATP + (R)-Pantothenate -> ADP + D-4'-Phosphopantothenate + H+  (cytoplasm)
   Genes: XNR_RS17240

111. phosphopantothenate-cysteine ligase, EC 6.3.2.5
   D-4'-Phosphopantothenate + L-Cysteine + CTP -> Diphosphate + N-((R)-4-Phosphopantothenoyl)-L-cysteine + H+ + CMP  (cytoplasm)
   Genes: XNR_RS26640

112. phosphopantothenoylcysteine decarboxylase, EC 4.1.1.36
   N-((R)-4-Phosphopantothenoyl)-L-cysteine + H+ -> CO2 + Pantetheine 4'-phosphate  (cytoplasm)
   Genes: XNR_RS26640

113. L-aspartate oxidase, EC 1.5.99
   Fumarate + L-Aspartate -> Succinate + H+ + Iminoaspartate  (cytoplasm)
   Genes: XNR_RS19485 or XNR_RS17230

114. quinolinate synthase, EC 2.5.1.72
   Dihydroxyacetone phosphate + Iminoaspartate -> Quinolinate + Phosphate + 2 H2O  (cytoplasm)
   Genes: XNR_RS23360

115. nicotinate-nucleotide diphosphorylase (carboxylating), EC 2.4.2.19
   Quinolinate + 2 H+ + 5-Phospho-alpha-D-ribose 1-diphosphate -> Diphosphate + Nicotinate D-ribonucleotide + CO2  (cytoplasm)
   Genes: XNR_RS17235

116. Nicotinate-nucleotide dimethylbenzimidazole phosphoribosyltransferase, EC 2.4.2.21
   5,6-Dimethylbenzimidazole + Nicotinate D-ribonucleotide -> Nicotinate + H+ + N1-(5-Phospho-alpha-D-ribosyl)-5,6-dimethylbenzimidazole  (cytoplasm)
   Genes: XNR_RS23305 or XNR_RS26245

117. alpha-ribazole 5-phosphate phosphatase, EC 3.1.3.73
   N1-(5-Phospho-alpha-D-ribosyl)-5,6-dimethylbenzimidazole + H2O -> N1-(alpha-D-ribosyl)-5,6-dimethylbenzimidazole + Phosphate  (cytoplasm)

118. nicotinic acid mononucleotide pyrophosphorylase, EC 6.3.4.21
   Nicotinate + ATP + 5-Phospho-alpha-D-ribose 1-diphosphate + H2O -> Diphosphate + ADP + Nicotinate D-ribonucleotide + Phosphate  (cytoplasm)
   Genes: XNR_RS08885

119. L-aspartate oxidase, EC 1.4.3.16
   O2 + L-Aspartate -> Hydrogen peroxide + H+ + Iminoaspartate  (cytoplasm)
   Genes: XNR_RS19485 or XNR_RS17230

120. chorismate futalosine-lyase
   Phosphoenolpyruvate + chorismate + H+ + Inosine -> futalosine + Phosphate + CO2 + Pyruvate + H2O  (cytoplasm)
   Genes: XNR_RS17770

121. futalosine hydrolase
   futalosine + H2O -> de-Hypoxanthine futalosine + Hypoxanthine  (cytoplasm)
   Genes: XNR_RS11540

122. de-hypoxanthine futalosine synthase
   de-Hypoxanthine futalosine + NAD+ -> Cyclic de-hypoxanthine futalosine + NADH + H+  (cytoplasm)
   Genes: XNR_RS17950 or XNR_RS17690 or XNR_RS11045

123. 1,4-dihydroxy-6-naphthoate synthase
   Cyclic de-hypoxanthine futalosine -> 1,4-Dihydroxy-6-naphthoate + D-Glyceraldehyde  (cytoplasm)
   Genes: XNR_RS11545

124. 1,4-dihydroxynaphthoate isomerization (hypothetical reaction)
   1,4-Dihydroxy-6-naphthoate -> 1,4-Dihydroxy-2-naphthoate  (cytoplasm)

125. cobalt-precorrin-3B C17-methyltransferase, EC 2.1.1.131
   S-Adenosyl-L-methionine + cobalt-precorrin 3 -> cobalt-precorrin 4 + S-Adenosyl-L-homocysteine  (cytoplasm)
   Genes: XNR_RS23125

126. cobalt-precorrin-4 C11-methyltransferase, EC 2.1.1.133
   S-Adenosyl-L-methionine + cobalt-precorrin 4 -> cobalt-precorrin 5 + H+ + S-Adenosyl-L-homocysteine  (cytoplasm)
   Genes: XNR_RS23135

127. cobalt-precorrin-5 C1-methyltransferase, EC 2.1.1.-
   S-Adenosyl-L-methionine + cobalt-precorrin 5 + H2O -> cobalt-precorrin 6 + H+ + S-Adenosyl-L-homocysteine + Acetaldehyde  (cytoplasm)
   Genes: XNR_RS23125

128. cobalt-precorrin-6A reductase, EC 1.3.1.54
   NADPH + H+ + cobalt-precorrin 6 -> NADP+ + cobalt-dihydro-precorrin 6  (cytoplasm)
   Genes: XNR_RS23130

129. cobalt-precorrin-8X methylmutase, EC 5.4.99.60
   cobalt-precorrin 8 <-> Cobyrinic acid  (cytoplasm)
   Genes: XNR_RS23120

130. Cob(II)yrinate a,c-diamide synthase (glutamine-hydrolysing)
   2 L-Glutamine + 2 ATP + Cobyrinic acid + H2O -> 2 ADP + Diphosphate + Cob(II)yrinate a,c diamide + H+ + 2 L-Glutamate  (cytoplasm)
   Genes: XNR_RS24610

131. cyclic pyranopterin monophosphate synthase, EC 4.1.99.18
   H2O + GTP -> cyclic pyranopterin monophosphate + Diphosphate  (cytoplasm)
   Genes: XNR_RS24760 and XNR_RS00595 and XNR_RS10560

132. 3,4-Dihydroxy-2-butanone-4-phosphate synthase, EC 4.1.99.12
   D-Ribulose 5-phosphate -> 3,4-dihydroxy-2-butanone 4-phosphate + Formate + H+  (cytoplasm)
   Genes: XNR_RS26810

133. riboflavin synthase, EC 2.5.1.78, 2.5.1.9
   4-(1-D-Ribitylamino)-5-aminouracil + 3,4-dihydroxy-2-butanone 4-phosphate -> 2 H2O + Phosphate + 6,7-Dimethyl-8-(1-D-ribityl)lumazine  (cytoplasm)
   Genes: XNR_RS26815

134. riboflavin synthase, EC 2.5.1.9
   2 6,7-Dimethyl-8-(1-D-ribityl)lumazine -> Riboflavin + 4-(1-D-Ribitylamino)-5-aminouracil  (cytoplasm)
   Genes: XNR_RS26800

135. flavin reductase, EC 1.5.1.30, 1.5.1.41
   NADPH + Riboflavin + H+ -> NADP+ + Reduced riboflavin  (cytoplasm)
   Genes: XNR_RS03500

136. riboflavin kinase, EC 2.7.1.26
   ATP + Riboflavin -> FMN + ADP + H+  (cytoplasm)
   Genes: XNR_RS05655

137. FMN adenylyltransferase, EC 2.7.7.2
   FMN + ATP + H+ -> Diphosphate + FAD  (cytoplasm)
   Genes: XNR_RS05655

138. FMN reductase, EC 1.5.1.-, 1.5.1.36, 1.5.1.39
   FMN + NADH + H+ -> Reduced FMN + NAD+  (cytoplasm)
   Genes: XNR_RS17605

139. 5,6-dimethylbenzimidazole synthase
   O2 + Reduced FMN -> 5,6-Dimethylbenzimidazole + Dialuric acid + D-Erythrose 4-phosphate  (cytoplasm)

140. Erythrose 4-phosphate dehydrogenase, EC 1.2.1.72
   D-Erythrose 4-phosphate + NAD+ + H2O <-> 4-Phospho-D-erythronate + 2 H+ + NADH  (cytoplasm)
   Genes: XNR_RS18685 or XNR_RS24365 or XNR_RS04740 or XNR_RS18685 or XNR_RS24365 or XNR_RS04740

141. FMN reductase, EC 1.5.1.-, 1.5.1.38, 1.5.1.39
   FMN + H+ + NADPH -> Reduced FMN + NADP+  (cytoplasm)
   Genes: XNR_RS17605

142. Deaminido NAD diphosphatase, EC 3.6.1.22, 3.6.1.9
   Deamino-NAD+ + H2O -> Nicotinate D-ribonucleotide + 2 H+ + AMP  (cytoplasm)
   Genes: XNR_RS08030

143. 1-Deoxy-D-xylulose kinase, EC 2.7.1
   1-deoxy-D-xylulose + ATP -> 1-deoxy-D-xylulose 5-phosphate + H+ + ADP  (cytoplasm)
   Genes: XNR_RS22150 or XNR_RS00955

144. FAD reductase, EC 1.5.1.30, 1.5.1.45
   NADPH + H+ + FAD -> NADP+ + FADH2  (cytoplasm)
   Genes: XNR_RS03500

145. GDP diphosphokinase, EC 2.7.6.5
   ATP + GDP -> Guanosine 3',5'-bis(diphosphate) + H+ + AMP  (cytoplasm)
   Genes: XNR_RS26470 or XNR_RS05305

146. guanosine-3',5'-bis(diphosphate) 3'-diphosphatase, EC 3.1.7.2
   H2O + Guanosine 3',5'-bis(diphosphate) -> Diphosphate + GDP  (cytoplasm)
   Genes: XNR_RS26470 or XNR_RS05305

147. glutathione hydralase
   H2O + Reduced glutathione -> L-Glutamate + Cys-Gly  (cytoplasm)
   Genes: XNR_RS02430 or XNR_RS02380 or XNR_RS02380

148. GTP cyclohydrolase I, EC 3.5.4.16
   GTP + H2O -> Formate + 2-Amino-4-hydroxy-6-(erythro-1,2,3-trihydroxypropyl)dihydropteridine triphosphate + H+  (cytoplasm)
   Genes: XNR_RS17020

149. alkaline phosphatase (Dihydroneopterin), EC 3.1.3.1
   2-Amino-4-hydroxy-6-(erythro-1,2,3-trihydroxypropyl)dihydropteridine triphosphate + 3 H2O -> 3 Phosphate + Dihydroneopterin + 2 H+  (cytoplasm)
   Genes: XNR_RS23830 or XNR_RS04315 or XNR_RS23830 or XNR_RS04315

150. Dihydroneopterin epimerase
   Dihydroneopterin <-> Dihydromonapterin  (cytoplasm)
   Genes: XNR_RS17035

151. GTP cyclohydrolase II (25drapp), EC 3.5.4.25
   GTP + 3 H2O -> Diphosphate + Formate + 2 H+ + 2,5-Diamino-6-(ribosylamino)-4-(3H)-pyrimidinone 5'-phosphate  (cytoplasm)
   Genes: XNR_RS26810

152. diaminohydroxyphosphoribosylaminopryrimidine deaminase (25drapp), EC 3.5.4.26
   2,5-Diamino-6-(ribosylamino)-4-(3H)-pyrimidinone 5'-phosphate + H2O + H+ -> Ammonium + 5-Amino-6-(5'-phosphoribosylamino)uracil  (cytoplasm)
   Genes: XNR_RS26795

153. 5-amino-6-(5-phosphoribosylamino)uracil reductase, EC 1.1.1.193
   NADPH + 5-Amino-6-(5'-phosphoribosylamino)uracil + H+ -> 5-Amino-6-(5'-phosphoribitylamino)uracil + NADP+  (cytoplasm)
   Genes: XNR_RS26795 or SCO4106

154. pyrimidine phosphatase, EC 3.1.3.-, 3.1.3.104
   5-Amino-6-(5'-phosphoribitylamino)uracil + H2O -> 4-(1-D-Ribitylamino)-5-aminouracil + Phosphate  (cytoplasm)

155. GTP cyclohydrolase III (2a5farapp)
   GTP + 2 H2O -> 2-Amino-5-formylamino-6-(5-phospho-D-ribosylamino)pyrimidin-4(3H)-one + H+ + Diphosphate  (cytoplasm)
   Genes: XNR_RS26810

156. GTP diphosphokinase, EC 2.7.6.5
   ATP + GTP -> AMP + Guanosine 3'-diphosphate 5'-triphosphate + H+  (cytoplasm)
   Genes: XNR_RS26470 or XNR_RS05305

157. guanosine 3'-diphosphate 5'-triphosphate 3'-diphosphatase, EC 3.1.7.2
   Guanosine 3'-diphosphate 5'-triphosphate + H2O -> Diphosphate + GTP  (cytoplasm)
   Genes: XNR_RS26470 or XNR_RS05305

158. guanosine-5'-triphosphate,3'-diphosphate diphosphatase, EC 3.6.1.11, 3.6.1.40
   Guanosine 3'-diphosphate 5'-triphosphate + H2O -> Phosphate + H+ + Guanosine 3',5'-bis(diphosphate)  (cytoplasm)
   Genes: XNR_RS09930

159. 1L-myo-inositol 2-Acetamido-2-deoxy-D-glucopyranoside synthesis (UDP-GlcNAc)
   UDP-N-acetyl-D-glucosamine + H2O + 1L-myo-Inositol 1-phosphate -> UDP + H+ + Phosphate + 1D-myo-inositol 2-Acetamido-2-deoxy-D-glucopyranoside  (cytoplasm)
   Genes: XNR_RS16770

160. 1L-myo-inositol 2-Acetamido-2-deoxy-D-glucopyranoside deacetylase
   1D-myo-inositol 2-Acetamido-2-deoxy-D-glucopyranoside + H2O -> Acetate + 1D-myo-inositol 2-deoxy-D-glucopyranoside  (cytoplasm)
   Genes: XNR_RS08370

161. cys-1L-myo-inositol 2-deoxy-D-glucopyranoside synthase
   1D-myo-inositol 2-deoxy-D-glucopyranoside + ATP + L-Cysteine -> Diphosphate + cys-1D-myo-inositol 2-deoxy-D-glucopyranoside + 2 H+ + AMP  (cytoplasm)
   Genes: XNR_RS12700 or XNR_RS25595

162. mycothiol synthase
   cys-1D-myo-inositol 2-deoxy-D-glucopyranoside + Acetyl-CoA -> mycothiol (reduced) + CoA  (cytoplasm)
   Genes: XNR_RS16415

163. Lipoate-ATP adenylate transferase, EC 2.7.7.63, 6.3.1.20
   Lipoate + ATP -> lipoyl-AMP + Diphosphate  (cytoplasm)
   Genes: XNR_RS02385

164. Lipoyl-adenylate protein ligase
   lipoyl-AMP -> AMP + lipoate (protein bound) + H+  (cytoplasm)
   Genes: XNR_RS02385

165. Lipoyl(octanoyl) transferase
   Octanoyl-ACP (n-C8:0ACP) + H+ -> acyl carrier protein + octanoate (protein bound)  (cytoplasm)
   Genes: XNR_RS23220

166. Malonyl-[ACP] methyltransferase
   Malonyl-[acyl-carrier protein] + S-Adenosyl-L-methionine -> S-Adenosyl-L-homocysteine + Malonyl-[acyl-carrier protein] methyl ester  (cytoplasm)

167. 3-Oxo-glutaryl-[ACP] methyl ester synthase
   Malonyl-[acyl-carrier protein] + H+ + Malonyl-[acyl-carrier protein] methyl ester -> 3-Oxo-glutaryl-[acyl-carrier protein] methyl ester + CO2 + acyl carrier protein  (cytoplasm)
   Genes: XNR_RS22340 or XNR_RS00995 or XNR_RS22340

168. 3-Oxo-glutaryl-[ACP] methyl ester reductase
   3-Oxo-glutaryl-[acyl-carrier protein] methyl ester + H+ + NADPH -> NADP+ + 3-Hydroxyglutaryl-[acyl-carrier protein] methyl ester  (cytoplasm)
   Genes: XNR_RS29300 or XNR_RS29155 or XNR_RS22095 or XNR_RS27235 or XNR_RS10170 or XNR_RS17750 or XNR_RS01765 or XNR_RS22095 or XNR_RS04475 or XNR_RS27235 or XNR_RS24800 or XNR_RS04485 or XNR_RS24710 or XNR_RS29300 or XNR_RS29155 or XNR_RS18940 or XNR_RS02895 or XNR_RS22095 or XNR_RS27235

169. 3-Oxo-glutaryl-[ACP] methyl ester dehydratase, EC 4.2.1.59
   3-Hydroxyglutaryl-[acyl-carrier protein] methyl ester -> Enoylglutaryl-[acyl-carrier protein] methyl ester + H2O  (cytoplasm)

170. Enoylglutaryl-[ACP] methyl ester reductase, EC 1.3.1.10
   H+ + Enoylglutaryl-[acyl-carrier protein] methyl ester + NADPH -> NADP+ + Glutaryl-[acyl-carrier protein] methyl ester  (cytoplasm)
   Genes: XNR_RS24805

171. 3-Oxo-pimeloyl-[ACP] methyl ester synthase
   Malonyl-[acyl-carrier protein] + H+ + Glutaryl-[acyl-carrier protein] methyl ester -> 3-Oxo-pimeloyl-[acyl-carrier protein] methyl ester + CO2 + acyl carrier protein  (cytoplasm)
   Genes: XNR_RS22340 or XNR_RS00995 or XNR_RS22340

172. 3-Oxo-pimeloyl-[ACP] methyl ester reductase
   NADPH + 3-Oxo-pimeloyl-[acyl-carrier protein] methyl ester + H+ -> 3-Hydroxypimeloyl-[acyl-carrier protein] methyl ester + NADP+  (cytoplasm)
   Genes: XNR_RS29300 or XNR_RS29155 or XNR_RS22095 or XNR_RS27235 or XNR_RS10170 or XNR_RS17750 or XNR_RS01765 or XNR_RS22095 or XNR_RS04475 or XNR_RS27235 or XNR_RS24800 or XNR_RS04485 or XNR_RS24710 or XNR_RS29300 or XNR_RS29155 or XNR_RS18940 or XNR_RS02895 or XNR_RS22095 or XNR_RS27235

173. 3-Oxo-pimeloyl-[ACP] methyl ester dehydratase, EC 4.2.1.59
   3-Hydroxypimeloyl-[acyl-carrier protein] methyl ester -> H2O + Enoylpimeloyl-[acyl-carrier protein] methyl ester  (cytoplasm)

174. Enoylpimeloyl-[ACP] methyl ester reductase, EC 1.3.1.10
   NADPH + H+ + Enoylpimeloyl-[acyl-carrier protein] methyl ester -> NADP+ + Pimeloyl-[acyl-carrier protein] methyl ester  (cytoplasm)
   Genes: XNR_RS24805

175. Pimeloyl-[ACP] methyl ester esterase, EC 3.1.1.85
   Pimeloyl-[acyl-carrier protein] methyl ester + H2O -> Pimeloyl-[acyl-carrier protein] + Methanol  (cytoplasm)

176. 3-methyl-2-oxobutanoate hydroxymethyltransferase, EC 2.1.2.11
   3-Methyl-2-oxobutanoate + 5,10-Methylenetetrahydrofolate + H2O -> 5,6,7,8-Tetrahydrofolate + 2-Dehydropantoate  (cytoplasm)
   Genes: XNR_RS22900

177. 2-dehydropantoate 2-reductase, EC 1.1.1.169
   NADPH + 2-Dehydropantoate + H+ -> NADP+ + (R)-Pantoate  (cytoplasm)
   Genes: SCO6562

178. NAD diphosphatase, EC 3.6.1.22, 3.6.1.9
   H2O + NAD+ -> AMP + NMN + 2 H+  (cytoplasm)
   Genes: XNR_RS08030

179. nicotinamide-nucleotide adenylyltransferase, EC 2.7.7.1, 2.7.7.18
   H+ + ATP + NMN -> Diphosphate + NAD+  (cytoplasm)
   Genes: XNR_RS21580

180. NAD kinase, EC 2.7.1.23
   ATP + NAD+ -> NADP+ + H+ + ADP  (cytoplasm)
   Genes: XNR_RS24965

181. NAD synthase (glutamine-hydrolysing), EC 6.3.5.1
   Deamino-NAD+ + L-Glutamine + ATP + H2O -> Diphosphate + H+ + NAD+ + L-Glutamate + AMP  (cytoplasm)
   Genes: XNR_RS22915

182. nicotinamidase, EC 3.5.1.19
   Nicotinamide + H2O -> Nicotinate + Ammonium  (cytoplasm)
   Genes: XNR_RS08890

183. Octanoate non-lipoylated apo domain ligase
   octanoate (n-C8:0) + ATP + H+ -> Diphosphate + octanoate (protein bound) + AMP  (cytoplasm)
   Genes: XNR_RS02385

184. peptidyl-carrier-protein phosphodiesterase (redO)
   H2O + peptidyl carrier protein (redO) -> apoprotein + Pantetheine 4'-phosphate + H+  (cytoplasm)
   Genes: XNR_RS15095

185. pyridoxine 5'-phosphate oxidase, EC 1.4.3.5
   O2 + Pyridoxine 5'-phosphate -> Hydrogen peroxide + Pyridoxal 5'-phosphate  (cytoplasm)
   Genes: XNR_RS11260

186. Pyridoxal 5-phosphate synthase
   L-Glutamine + Dihydroxyacetone phosphate + D-Ribulose 5-phosphate -> L-Glutamate + Phosphate + Pyridoxal 5'-phosphate + H+ + 3 H2O  (cytoplasm)
   Genes: XNR_RS26425 and XNR_RS26420

187. threonine-phosphate synthase
   ATP + L-Threonine -> ADP + L-Threonine O-3-phosphate + H+  (cytoplasm)

188. threonine-phosphate decarboxylase
   H+ + L-Threonine O-3-phosphate -> CO2 + D-1-Aminopropan-2-ol O-phosphate  (cytoplasm)

189. tyrosine lyase, EC 4.1.99.19
   NADPH + L-Tyrosine + S-Adenosyl-L-methionine -> 5'-Deoxyadenosine + p-Cresol + H+ + L-Methionine + NADP+ + dehydroglycine  (cytoplasm)
   Genes: XNR_RS23620

190. acyl-carrier-protein phosphodiesterase (actinorhodin)
   acyl carrier protein (specific to actinorhodin PKS) + H2O -> apoprotein [acyl carrier protein] (ACT) + Pantetheine 4'-phosphate + H+  (cytoplasm)
   Genes: XNR_RS15095

191. acyl-carrier protein synthase (actinorhodin)
   apoprotein [acyl carrier protein] (ACT) + CoA -> acyl carrier protein (specific to actinorhodin PKS) + Adenosine 3',5'-bisphosphate + H+  (cytoplasm)
   Genes: XNR_RS18690

192. acyl-carrier-protein phosphodiesterase (calcium-dependent antibiotics)
   H2O + acyl carrier protein (specific to CDA) -> apoprotein [acyl carrier protein] (CDA) + H+ + Pantetheine 4'-phosphate  (cytoplasm)
   Genes: XNR_RS15095

193. acyl-carrier protein synthase (calcium-dependent antibiotics)
   apoprotein [acyl carrier protein] (CDA) + CoA -> H+ + Adenosine 3',5'-bisphosphate + acyl carrier protein (specific to CDA)  (cytoplasm)
   Genes: XNR_RS28340

194. acyl-carrier-protein phosphodiesterase (redL)
   acyl carrier protein (specific to RED(redL)) + H2O -> apoprotein [acyl carrier protein] (RED - redL) + H+ + Pantetheine 4'-phosphate  (cytoplasm)
   Genes: XNR_RS15095

195. acyl-carrier protein synthase (redL)
   CoA + apoprotein [acyl carrier protein] (RED - redL) -> H+ + acyl carrier protein (specific to RED(redL)) + Adenosine 3',5'-bisphosphate  (cytoplasm)
   Genes: XNR_RS18690

196. acyl-carrier-protein phosphodiesterase (redN)
   H2O + acyl carrier protein (specific to RED(redN)) -> Pantetheine 4'-phosphate + apoprotein [acyl carrier protein] (RED - redN) + H+  (cytoplasm)
   Genes: XNR_RS15095

197. acyl-carrier protein synthase (redN)
   CoA + apoprotein [acyl carrier protein] (RED - redN) -> Adenosine 3',5'-bisphosphate + acyl carrier protein (specific to RED(redN)) + H+  (cytoplasm)
   Genes: XNR_RS18690

198. acyl-carrier-protein phosphodiesterase (redQ)
   acyl carrier protein (specific to RED(redQ)) + H2O -> H+ + Pantetheine 4'-phosphate + apoprotein [acyl carrier protein] (RED - redQ)  (cytoplasm)
   Genes: XNR_RS15095

199. acyl-carrier protein synthase (redQ)
   CoA + apoprotein [acyl carrier protein] (RED - redQ) -> acyl carrier protein (specific to RED(redQ)) + H+ + Adenosine 3',5'-bisphosphate  (cytoplasm)
   Genes: XNR_RS18690

Genes: XNR_RS07330, XNR_RS11895, XNR_RS23315, XNR_RS15095, XNR_RS18690, XNR_RS28340, XNR_RS24630, XNR_RS15045, XNR_RS29055, XNR_RS24625, XNR_RS23295, XNR_RS14590, XNR_RS23830, XNR_RS04315, XNR_RS00430, XNR_RS06735, XNR_RS13715, XNR_RS19335, XNR_RS27575, XNR_RS05895, XNR_RS17960, XNR_RS27585, XNR_RS29345, XNR_RS00095, XNR_RS26795, SCO4106, XNR_RS18455, XNR_RS00570, XNR_RS22795, XNR_RS19485, XNR_RS17230, XNR_RS19925, XNR_RS10565, XNR_RS15160, XNR_RS27580, XNR_RS24615, XNR_RS10350, XNR_RS17770, XNR_RS12700, XNR_RS25595, XNR_RS23110, XNR_RS23125, XNR_RS23135, XNR_RS23130, XNR_RS23120, XNR_RS24760, XNR_RS00595, XNR_RS10560, XNR_RS21680, XNR_RS24610, XNR_RS26810, XNR_RS27570, XNR_RS21450, XNR_RS17950, XNR_RS17690, XNR_RS11045, XNR_RS11545, XNR_RS17035, XNR_RS17045, XNR_RS28185, XNR_RS07705, XNR_RS01315, XNR_RS28980, XNR_RS20520, XNR_RS08030, XNR_RS24200, SCO6562, XNR_RS05775, XNR_RS03805, XNR_RS22150, XNR_RS00955, XNR_RS18685, XNR_RS24365, XNR_RS04740, XNR_RS24805, XNR_RS03500, XNR_RS05015, XNR_RS05655, XNR_RS17605, XNR_RS11540, XNR_RS17625, XNR_RS26470, XNR_RS05305, XNR_RS18100, XNR_RS17505, XNR_RS06280, XNR_RS02430, XNR_RS02380, XNR_RS17020, XNR_RS09930, XNR_RS24435, XNR_RS24420, XNR_RS17510, XNR_RS06170, XNR_RS17030, XNR_RS16770, XNR_RS23390, XNR_RS06665, XNR_RS08370, XNR_RS01375, XNR_RS02385, XNR_RS23220, XNR_RS23215, XNR_RS05765, XNR_RS12735, XNR_RS12740, XNR_RS07955, XNR_RS00585, XNR_RS22900, XNR_RS10555, XNR_RS08070, XNR_RS02885, XNR_RS16415, XNR_RS24965, XNR_RS22915, XNR_RS08885, XNR_RS21580, XNR_RS08890, XNR_RS23305, XNR_RS26245, XNR_RS17235, XNR_RS29300, XNR_RS29155, XNR_RS22095, XNR_RS27235, XNR_RS10170, XNR_RS17750, XNR_RS01765, XNR_RS04475, XNR_RS24800, XNR_RS04485, XNR_RS24710, XNR_RS18940, XNR_RS02895, XNR_RS22340, XNR_RS00995, XNR_RS11375, XNR_RS17225, SCO1853, XNR_RS27860, XNR_RS26240, XNR_RS11260, XNR_RS17240, XNR_RS17520, XNR_RS26640, XNR_RS03740, XNR_RS06145, XNR_RS26425, XNR_RS26420, XNR_RS23360, XNR_RS26815, XNR_RS26800, XNR_RS23445, XNR_RS24475, XNR_RS24470, XNR_RS24460, XNR_RS24455, XNR_RS26250, SCO2108, XNR_RS06175, XNR_RS23645, XNR_RS23620, XNR_RS20370, XNR_RS21860, XNR_RS17515, XNR_RS03755